Organism: Escherichia coli
Category: Metabolic

Description
Phospholipids are membrane components in E. coli. The major phospholipids of E. coli are phosphatidylethanolamine, phosphatidylglycerol and cardiolipin. All phospholipids contain sn-glycerol-3-phosphate esterified with fatty acids at the sn-1 and sn-2 positions. The reaction starts from a glycerone phosphate (dihydroxyacetone phosphate) produced in glycolysis. The glycerone phosphate is transformed to a sn-glycerol 3-phosphate (glycerol 3 phosphate) by NADPH driven glycerol-3-phosphate dehydrogenase. Sn-glycerol 3-phosphate is transformed to a 1-acyl-sn-glycerol 3-phosphate(1-oleyl-2-lyso-phosphatidate , 1-palmitoylglycerol 3-phosphate , 1-stearoyl-sn-glycerol 3-phosphate). This can be achieve by a sn-glycerol-3-phosphate 1-0-acyltransferase that interacts either with a long-chain acyl-CoA or with an acyl-[acp]. The 1-acyl-sn-glycerol 3-phosphate is transformed into a 1,2-diacyl-sn-glycerol 3-phosphate through a 1-acylglycerol-3-phosphate O-acyltransferase. This compound is then converted into a CPD-diacylglycerol through a CTP (phosphatidate cytididyltransferase. CPD-diacylglycerol can be transformed either to a L-1-phosphatidylserine or a L-1-phosphatidylglycerol-phosphate through a phosphatidylserine synthase or a phosphatidylglycerophosphate synthase respectively. The L-1-phosphatidylserine transforms into L-1-phosphatidylethanolamine through a phosphatidylserine decarboxylase, o the other hand L-1-phosphatidylglycerol-phosphate gets transformed into a L-1-phosphatidyl-glycerol through a phosphatidylglycerophosphatase. These 2 products combines produce a cardiolipin and a ethanolamine. The L-1 phosphatidyl-glycerol can also interact with cardiolipin synthase resulting in a glycerol and a cardiolipin.

References
PMID 26443744

Pathway: Phospholipid Biosynthesis CL(14:0/16:1(9Z)/16:1(9Z)/22:1(11Z)) (PW758432)